One subsystem of Achromobacter xylosoxidans GCF_001541435.1 (cristalzucsd/Achromobacter_xylosoxidans), a genome-scale metabolic model of Achromobacter xylosoxidans: 169 reactions and 152 genes.
The model file names no subsystems; reactions are grouped by the subsystem or pathway that their identifiers have in BiGG, VMH, KEGG or MetaCyc, so a group may be only a fragment of its pathway.

- Alpha-D-Ribose 1-phosphate <=> Alpha-D-Ribose 5-phosphate in the cytoplasm. Phosphopentomutase (EC 5.4.2.7, 5.4.2.2), encoded by I6I48_RS27375 [WP_006387748.1] or I6I48_RS00285 [WP_049053654.1].
- Alpha-D-Ribose 5-phosphate + H2O => D-Ribose + Phosphate in the cytoplasm. Ribose 5-phosphate phosphatase, encoded by G_WP_054471375__46__1 [WP_054471375.1].
- D-Ribose + ATP => Alpha-D-Ribose 5-phosphate + H+ + ADP in the cytoplasm. Ribokinase (EC 2.7.1.15), encoded by G_WP_020925064__46__1 [WP_020925064.1].
- D-Ribulose 5-phosphate <=> D-Arabinose 5-phosphate in the cytoplasm. Arabinose-5-phosphate isomerase (EC 5.3.1.13), encoded by I6I48_RS02585 [WP_006389888.1].
- NADP+ + H2O + Acetaldehyde => Acetate + 2 H+ + NADPH in the cytoplasm. Aldehyde dehydrogenase (acetaldehyde, NADP) (EC 1.2.1.4, 1.2.1.-, 1.2.1.5), encoded by G_WP_020925449__46__1 [WP_020925449.1] or G_WP_049054026__46__1 [WP_049054026.1] or I6I48_RS20055 [WP_006384546.1] or G_WP_060720907__46__1 [WP_060720907.1].
- L-Rhamnose <=> L-Rhamnulose in the cytoplasm. L-rhamnose isomerase (EC 5.3.1.14), no gene assigned.
- ATP + L-Rhamnulose => H+ + ADP + L-Rhamnulose 1-phosphate in the cytoplasm. Rhamnulokinase (EC 2.7.1.5), no gene assigned.
- L-Rhamnulose 1-phosphate <=> Dihydroxyacetone phosphate + L-Lactaldehyde in the cytoplasm. Rhamnulose-1-phosphate aldolase (EC 4.1.2.19), encoded by G_WP_049054287__46__1 [WP_049054287.1].
- D-Tagatose 1,6-biphosphate <=> Dihydroxyacetone phosphate + Glyceraldehyde 3-phosphate in the cytoplasm. Tagatose-bisphosphate aldolase (EC 4.1.2.40), encoded by fba [WP_006385558.1].
- Glycerol 3-phosphate + NADP+ <=> Dihydroxyacetone phosphate + H+ + NADPH in the cytoplasm. Glycerol-3-phosphate dehydrogenase (NADP) (EC 1.1.1.94), encoded by I6I48_RS02360 [WP_047992067.1].
- L-Fuculose 1-phosphate <=> Dihydroxyacetone phosphate + L-Lactaldehyde in the cytoplasm. L-fuculose 1-phosphate aldolase (EC 4.1.2.17), encoded by otnC [WP_024070621.1].
- Dihydroxyacetone phosphate + H2O => Phosphate + Dihydroxyacetone in the cytoplasm. Alkaline phosphatase (EC 3.1.3.2, 3.1.3.1), encoded by G_WP_060721610__46__1 [WP_060721610.1].
- Phosphoenolpyruvate + Dihydroxyacetone => Dihydroxyacetone phosphate + Pyruvate in the cytoplasm. Dihydroxyacetone phosphotransferase (EC 2.7.1.121), encoded by G_WP_045953099__46__1 [WP_045953099.1].
- Methylisocitrate <=> Succinate + Pyruvate in the cytoplasm. Methylisocitrate lyase (EC 4.1.3.30), encoded by prpB [WP_006389359.1] or prpB [WP_006389359.1].
- 2-dehydro-3-deoxy-D-arabinonate <=> Pyruvate + Glycolaldehyde in the cytoplasm. 2-dehydro-3-deoxy-D-arabinonate Aldolase, encoded by dapA [WP_006386498.1].
- 2-Dehydro-3-deoxy-D-galactonate 6-phosphate <=> Glyceraldehyde 3-phosphate + Pyruvate in the cytoplasm. 2-dehydro-3-deoxy-6-phosphogalactonate aldolase (EC 4.1.2.21, 4.1.2.55), encoded by G_WP_024070515__46__1 [WP_024070515.1].
- Glyceraldehyde 3-phosphate + H2O => D-Glyceraldehyde + Phosphate in the cytoplasm. Glyceraldehyde-3-phosphate phosphatase, encoded by G_WP_054471375__46__1 [WP_054471375.1].
- D-Glyceraldehyde + H+ + NADH <=> NAD+ + Glycerol in the cytoplasm. Alcohol dehydrogenase (glycerol) (EC 1.1.1.72, 1.1.1.21), encoded by G_WP_020926756__46__1 [WP_020926756.1].
- ATP + Glycerol => H+ + Glycerol 3-phosphate + ADP in the cytoplasm. Glycerol kinase (EC 2.7.1.30), encoded by G_WP_006386932__46__1 [WP_006386932.1] or I6I48_RS24805 [WP_006386208.1].
- Glycerol 3-phosphate + H2O => Phosphate + Glycerol in the cytoplasm. Glycerol-3-phosphatase (EC 3.1.3.2, 3.1.3.21), encoded by G_WP_060721610__46__1 [WP_060721610.1].
- NAD+ + Glycerol => H+ + Dihydroxyacetone + NADH in the cytoplasm. Glycerol dehydrogenase (EC 1.1.1.6), encoded by G_WP_060721635__46__1 [WP_060721635.1].
- 2-dehydro-3-deoxy-L-rhamnonate <=> L-Lactaldehyde + Pyruvate in the cytoplasm. 2-keto-3-deoxy-L-rhamnonate aldolase, encoded by G_WP_006384294__46__1 [WP_006384294.1].
- H+ + L-Lactaldehyde + NADH <=> NAD+ + (S)-Propane-1,2-diol in the cytoplasm. Lacaldehyde reductase (S-propane-1,2-diol forming) (EC 1.1.1.77), encoded by G_WP_060720907__46__1 [WP_060720907.1].
- NAD+ + L-Lactaldehyde + H2O => 2 H+ + L-Lactate + NADH in the cytoplasm. Lactaldehyde dehydrogenase (EC 1.2.1.22), encoded by amaB [WP_053514748.1] or G_WP_006384406__46__1 [WP_006384406.1] or G_WP_006384406__46__1 [WP_006384406.1] or G_WP_006384406__46__1 [WP_006384406.1] or G_WP_060721087__46__1 [WP_060721087.1] or G_WP_060721675__46__1 [WP_060721675.1] or G_WP_060720672__46__1 [WP_060720672.1] or G_WP_060720906__46__1 [WP_060720906.1].
- H+ + L-Lactaldehyde + NADPH => NADP+ + (S)-Propane-1,2-diol in the cytoplasm. Lacaldehyde reductase (S-propane-1,2-diol forming), encoded by G_WP_020926756__46__1 [WP_020926756.1] or G_WP_049055477__46__1 [WP_049055477.1].
- Propanoyl-CoA + Succinate => Propionate (n-C3:0) + Succinyl-CoA in the cytoplasm. Propanoyl-CoA: succinate CoA-transferase (EC 2.8.3.1), encoded by I6I48_RS29105 [WP_026383790.1].
- ATP + Propionate (n-C3:0) + CoA => ADP + Phosphate + Propanoyl-CoA in the cytoplasm. Acetate-CoA ligase (ADP-forming) (EC 6.2.1.13), encoded by G_WP_020924669__46__1 [WP_020924669.1] or G_WP_006389318__46__1 [WP_006389318.1].
- Phosphate + Propanoyl-CoA => Propanoyl phosphate + CoA in the cytoplasm. Phosphate acetyltransferase (EC 2.3.1.8, 2.3.1.222), encoded by G_WP_054447483__46__1 [WP_054447483.1] or I6I48_RS30180 [WP_024070154.1].
- Propanoyl phosphate + ADP <=> ATP + Propionate (n-C3:0) in the cytoplasm. Propionate kinase (EC 2.7.2.15), encoded by G_WP_054442906__46__1 [WP_054442906.1].
- Propanoyl-CoA + H2O + Oxaloacetate => H+ + 2-Methylcitrate + CoA in the cytoplasm. 2-methylcitrate synthase (EC 2.3.3.5), encoded by G_WP_054437408__46__1 [WP_054437408.1].
- 2-Methylcitrate => Cis-2-Methylaconitate + H2O in the cytoplasm. 2-methylcitrate dehydratase (EC 4.2.1.79), encoded by G_WP_060721107__46__1 [WP_060721107.1].
- Cis-2-Methylaconitate + H2O <=> Methylisocitrate in the cytoplasm. 2-methylisocitrate dehydratase (EC 4.2.1.99), encoded by G_WP_060721107__46__1 [WP_060721107.1] or G_WP_060720687__46__1 [WP_060720687.1] or G_WP_060720687__46__1 [WP_060720687.1].
- Propanoyl-CoA + NADP+ <=> H+ + NADPH + Propenoyl-CoA in the cytoplasm. Propanoyl-CoA:NADP+ 2-oxidoreductase (EC 1.3.1.-, 1.3.1.84), encoded by G_WP_020926756__46__1 [WP_020926756.1].
- D-Mannonate => 2-Dehydro-3-deoxy-D-gluconate + H2O in the cytoplasm. D-mannonate hydrolyase (EC 4.2.1.8), encoded by G_WP_053497559__46__1 [WP_053497559.1].
- 2-Dehydro-3-deoxy-D-gluconate + ATP => H+ + ADP + 2-Dehydro-3-deoxy-D-gluconate 6-phosphate in the cytoplasm. 2-dehydro-3-deoxygluconokinase (EC 2.7.1.45, 2.7.1.178), encoded by G_WP_054471261__46__1 [WP_054471261.1].
- D-Mannose 1-phosphate <=> D-Mannose 6-phosphate in the cytoplasm. Phosphomannomutase (EC 5.4.2.8), encoded by I6I48_RS27375 [WP_006387748.1] or I6I48_RS00285 [WP_049053654.1].
- D-Mannose 6-phosphate <=> D-Fructose 6-phosphate in the cytoplasm. Mannose-6-phosphate isomerase (EC 5.3.1.8), encoded by G_WP_060721670__46__1 [WP_060721670.1] or I6I48_RS27400 [WP_020928828.1].
- Allulose 6-phosphate <=> D-Fructose 6-phosphate in the cytoplasm. Allulose 6-phosphate epimerase (EC 5.1.3.-), encoded by rpe [WP_006386733.1].
- H2O + D-Fructose 6-phosphate => D-Fructose + Phosphate in the cytoplasm. D-fructose 6-phosphate phosphatase, encoded by G_WP_054471375__46__1 [WP_054471375.1].
- D-Glucose <=> D-Fructose in the cytoplasm. Xylose isomerase (EC 5.3.1.5), no gene assigned.
- D-Fructose + ATP => H+ + ADP + D-Fructose 6-phosphate in the cytoplasm. Hexokinase (D-fructose:ATP) (EC 2.7.1.1, 2.7.1.4), no gene assigned.
- NAD+ + D-Sorbitol 6-phosphate <=> H+ + D-Fructose 6-phosphate + NADH in the cytoplasm. Sorbitol-6-phosphate dehydrogenase (EC 1.1.1.140), encoded by G_WP_026383327__46__1 [WP_026383327.1].
- H2O + D-Mannose 6-phosphate => Phosphate + D-Mannose in the cytoplasm. Mannose 6-phosphate phosphatase, encoded by G_WP_054471375__46__1 [WP_054471375.1].
- UDPglucose <=> UDPgalactose in the cytoplasm. UDPglucose 4-epimerase (EC 5.1.3.2), encoded by G_WP_060721623__46__1 [WP_060721623.1] or I6I48_RS00235 [WP_006385910.1] or I6I48_RS00980 [WP_020926202.1].
- Adenosine + H2O => D-Ribose + Adenine in the cytoplasm. Adenosine hydrolase (EC 3.2.2.8, 3.2.2.7, 3.2.2.1), encoded by G_WP_060720969__46__1 [WP_060720969.1].
- D-Glucose 1-phosphate <=> D-Glucose 6-phosphate in the cytoplasm. Phosphoglucomutase (EC 5.4.2.2, 5.4.2.8, 5.4.2.5), encoded by I6I48_RS27375 [WP_006387748.1] or I6I48_RS00285 [WP_049053654.1].
- D-Fructose 1-phosphate + ATP => H+ + ADP + D-Fructose 1,6-bisphosphate in the cytoplasm. Fructose-1-phosphate kinase (EC 2.7.1.56), no gene assigned.
- H2O + Alpha,alpha'-Trehalose 6-phosphate => Phosphate + Trehalose in the cytoplasm. Trehalose-phosphatase (EC 3.1.3.12), encoded by G_WP_054442906__46__1 [WP_054442906.1].
- H+ + 2,5-diketo-D-gluconate + NADPH => 2-Dehydro-L-gulonate + NADP+ in the cytoplasm. 2,5-diketo-D-gluconate reductase, encoded by G_WP_053499230__46__1 [WP_053499230.1] or I6I48_RS16650 [WP_045953102.1].
- H+ + 2-Dehydro-L-gulonate + NADH => L-Idonate + NAD+ in the cytoplasm. 2-dehydro-L-gulonate reductase (NADH), encoded by G_WP_053501145__46__1 [WP_053501145.1].
- H+ + 5-Dehydro-D-gluconate + NADH <=> L-Idonate + NAD+ in the cytoplasm. L-idonate 5-dehydrogenase (EC 1.1.1.264, 1.1.1.366), encoded by G_WP_060720774__46__1 [WP_060720774.1].
- H+ + 2-Dehydro-L-gulonate + NADPH => L-Idonate + NADP+ in the cytoplasm. 2-dehydro-L-gulonate reductase (NADPH), encoded by G_WP_053501145__46__1 [WP_053501145.1].
- H+ + 2-Dehydro-L-gulonate + NADH => NAD+ + D-Gluconate in the cytoplasm. 2-Dehydro-L-gulonate reductase to gluconate (NADH), encoded by G_WP_053501145__46__1 [WP_053501145.1].
- ATP + D-Gluconate => H+ + ADP + 6-Phospho-D-gluconate in the cytoplasm. Gluconokinase (EC 2.7.1.12), no gene assigned.
- 6-Phospho-D-gluconate + H2O => Phosphate + D-Gluconate in the cytoplasm. Phosphogluconate phosphatase, encoded by I6I48_RS31150 [WP_024070265.1].
- NAD+ + D-Gluconate <=> H+ + 5-Dehydro-D-gluconate + NADH in the cytoplasm. 5-keto-D-gluconate 5-reductase, encoded by G_WP_081089619__46__1 [WP_081089619.1] or I6I48_RS10790 [WP_006389113.1].
- H+ + 5-Dehydro-D-gluconate + NADPH => L-Idonate + NADP+ in the cytoplasm. L-indonate 5-dehydrogenase (NADP) (EC 1.1.1.264), encoded by G_WP_060720774__46__1 [WP_060720774.1].
- H+ + 5-Dehydro-D-gluconate + NADPH => D-Gluconate + NADP+ in the cytoplasm. 5-dehydro-D-gluconate reductase (EC 1.1.1.69), encoded by G_WP_081089619__46__1 [WP_081089619.1].
- H+ + 2-Dehydro-L-gulonate + NADPH => D-Gluconate + NADP+ in the cytoplasm. 2-Dehydro-L-gulonate reductase to gluconate (NADPH), encoded by G_WP_053501145__46__1 [WP_053501145.1].
- L-Arabinose <=> L-Ribulose in the cytoplasm. L-arabinose isomerase (EC 5.3.1.4, 5.3.1.5), no gene assigned.
- ATP + L-Ribulose => H+ + ADP + L-Ribulose 5-phosphate in the cytoplasm. L-ribulokinase (L-ribulose) (EC 2.7.1.16), no gene assigned.
- L-Ribulose 5-phosphate <=> D-Xylulose 5-phosphate in the cytoplasm. L-ribulose-phosphate 4-epimerase (EC 5.1.3.4), encoded by G_WP_054497802__46__1 [WP_054497802.1].
- L-ascorbate-6-phosphate + H2O => 3-keto-L-gulonate-6-phosphate + H+ in the cytoplasm. L-ascorbate 6-phosphate lactonase (EC 3.1.1.-), no gene assigned.
- 3-keto-L-gulonate-6-phosphate + H+ => L-Xylulose 5-phosphate + CO2 in the cytoplasm. 3-keto-L-gulonate 6-phosphate decarboxylase (EC 4.1.1.85), no gene assigned.
- L-Xylulose 5-phosphate => L-Ribulose 5-phosphate in the cytoplasm. L-xylulose 5-phosphate 3-epimerase (EC 5.-.-.-, 5.1.3.22), no gene assigned.
- H2O + 2-Hydroxy-6-oxonona-2,4-diene-1,9-dioate => H+ + Succinate + 2-Oxopent-4-enoate in the cytoplasm. 2-hydroxy-6-ketonona-2,4-dienedioic acid hydrolase (EC 3.7.1.14), encoded by G_WP_020926096__46__1 [WP_020926096.1].
- H2O + 2-Oxopent-4-enoate => 4-Hydroxy-2-oxopentanoate in the cytoplasm. 2-oxopent-4-enoate hydratase (EC 4.2.1.80), encoded by G_WP_060720198__46__1 [WP_060720198.1] or G_WP_060720503__46__1 [WP_060720503.1].
- 2(alpha-D-Mannosyl-6-phosphate)-D-glycerate + H2O => (R)-Glycerate + D-Mannose 6-phosphate in the cytoplasm. 2-O-alpha-mannosyl-6-phosphate-D-glycerate hydrolase (EC 3.2.1.170), encoded by G_WP_060721369__46__1 [WP_060721369.1].
- H+ + 2-Hydroxy-3-oxopropanoate + NADH <=> NAD+ + (R)-Glycerate in the cytoplasm. Tartronate semialdehyde reductase (EC 1.1.1.60), encoded by I6I48_RS08390 [WP_006388752.1].
- N-Acetyl-D-mannosamine 6-phosphate <=> N-Acetyl-D-glucosamine 6-phosphate in the cytoplasm. N-acetylmannosamine 6-phosphate epimerase (EC 5.1.3.9), encoded by G_WP_006386795__46__1 [WP_006386795.1].
- N-Acetyl-D-glucosamine 6-phosphate + H2O => Acetate + D-Glucosamine 6-phosphate in the cytoplasm. N-acetylglucosamine-6-phosphate deacetylase (EC 3.5.1.25), no gene assigned.
- H2O + D-Glucosamine 6-phosphate => Ammonium + D-Fructose 6-phosphate in the cytoplasm. Glucosamine-6-phosphate deaminase (EC 3.5.99.6), no gene assigned.
- N-Acetylneuraminate => N-Acetyl-D-mannosamine + Pyruvate in the cytoplasm. N-Acetylneuraminate lyase (EC 4.1.3.3), encoded by dapA [WP_006386498.1].
- NAD+ + D-Malate => Pyruvate + NADH + CO2 in the cytoplasm. Malate decarboxylating oxidoreductase (decarboxylating) (EC 1.1.1.83), encoded by G_WP_060720718__46__1 [WP_060720718.1].
- Alpha-D-Ribose 1-phosphate + ATP => H+ + D-Ribose 1,5-bisphosphate + ADP in the cytoplasm. Ribose 1-phosphokinase, no gene assigned.
- ATP + 3-Dehydro-L-gulonate => 3-keto-L-gulonate-6-phosphate + H+ + ADP in the cytoplasm. 3-keto-L-gulonate kinase (EC 2.7.1.53), encoded by G_WP_006386932__46__1 [WP_006386932.1].
- D-Allose + ATP => H+ + ADP + D-Allose 6-phosphate in the cytoplasm. Allose kinase (EC 2.7.1.55), encoded by I6I48_RS08795 [WP_054480601.1].
- D-Allose 6-phosphate <=> Allulose 6-phosphate in the cytoplasm. Allose 6-phosphate isomerase (EC 5.3.1.6), encoded by rpiA [WP_006384048.1].
- H2O + Glycerol 2-phosphate => Glycerol + Phosphate in the periplasm. Glycerol 2-phosphate phosphatase (periplasmic) (EC 3.1.3.19), encoded by G_WP_060721083__46__1 [WP_060721083.1].
- NADP+ + H2O + Propanal => 2 H+ + Propionate (n-C3:0) + NADPH in the cytoplasm. Aldehyde dehydrogenase (propanal, NADP), encoded by G_WP_049054026__46__1 [WP_049054026.1] or G_WP_006384406__46__1 [WP_006384406.1] or G_WP_006384406__46__1 [WP_006384406.1] or G_WP_006384406__46__1 [WP_006384406.1] or G_WP_060721087__46__1 [WP_060721087.1] or G_WP_060721675__46__1 [WP_060721675.1] or G_WP_060721463__46__1 [WP_060721463.1] or G_WP_060720672__46__1 [WP_060720672.1] or G_WP_060720906__46__1 [WP_060720906.1].
- 2-Oxobutanoate + CoA => Propanoyl-CoA + Formate in the cytoplasm. 2-Oxobutanoate formate lyase (EC 2.3.1.54), no gene assigned.
- Oxalate + Formyl-CoA(4-) <=> Oxalyl-CoA + Formate in the cytoplasm. Formyl-CoA Transferase (EC 2.8.3.16), encoded by I6I48_RS06395 [WP_006386798.1].
- H+ + Oxalyl-CoA => Formyl-CoA(4-) + CO2 in the cytoplasm. Oxalyl-CoA decarboxylase (EC 4.1.1.8), encoded by I6I48_RS08630 [WP_047992642.1].
- 6-Phospho-beta-D-glucosyl-(1,4)-D-glucose + H2O => D-Glucose + D-Glucose 6-phosphate in the cytoplasm. 6-phospho-beta-glucosidase, no gene assigned.
- Acetyl-CoA + D-Glucose <=> 6-Acetyl-D-glucose + CoA in the cytoplasm. D-glucose O-acetyltransferase (EC 2.3.1.79), encoded by G_WP_054513949__46__1 [WP_054513949.1].
- NAD+ + L-Galactonate => H+ + D-Tagaturonate + NADH in the cytoplasm. L-galactonate oxidoreductase (EC 1.1.1.), encoded by G_WP_020926756__46__1 [WP_020926756.1] or G_WP_060720774__46__1 [WP_060720774.1] or G_WP_049055477__46__1 [WP_049055477.1].
- ATP + L-Xylulose => H+ + L-Xylulose 5-phosphate + ADP in the cytoplasm. L-xylulokinase (EC 2.7.1.53), encoded by G_WP_006386932__46__1 [WP_006386932.1].
- Cyclic diguanosine monophosphate + H2O => H+ + 5-Phosphoguanylyl(3->5)guanosine in the cytoplasm. 3,5-cyclic-nucleotide phosphodiesterase, encoded by G_WP_317628886__46__1 [WP_317628886.1] or G_WP_020927192__46__1 [WP_020927192.1] or G_WP_054499133__46__1 [WP_054499133.1] or G_WP_006388555__46__1 [WP_006388555.1].
- 1-O-methyl-Beta-D-glucuronate + H2O => D-Glucuronate + Methanol in the cytoplasm. 1-O-Methyl-Beta-D-glucuronidase, no gene assigned.
- D-Glucuronate <=> D-Fructuronate in the cytoplasm. Glucuronate isomerase (D-glucuronate) (EC 5.3.1.12), no gene assigned.
- NAD+ + D-Mannonate <=> H+ + D-Fructuronate + NADH in the cytoplasm. Mannonate oxidoreductase (EC 1.1.1.57), encoded by G_WP_060720773__46__1 [WP_060720773.1] or G_WP_060721368__46__1 [WP_060721368.1].
- O2 + Myo-Inositol <=> H+ + D-Glucuronate + H2O in the cytoplasm. Myo-Inositol:oxygen oxidoreductase (EC 1.13.99.1), no gene assigned.
- NAD+ + Cholate c => H+ + 3?,12?-dihydroxy-7-oxo-5?-cholan-24-oate + NADH in the cytoplasm. 7-?-hydroxysteroid dehydrogenase, encoded by G_WP_026385192__46__1 [WP_026385192.1].
- Diacetylchitobiose-6-phosphate + H2O => Acetate + N-monoacetylchitobiose 6'-phosphate in the cytoplasm. Chito-oligosaccharide mono-deacetylase, encoded by G_WP_060721103__46__1 [WP_060721103.1] or G_WP_054499584__46__1 [WP_054499584.1].
- H+ + Curcumin + NADPH => NADP+ + Dihydrocurcumin in the cytoplasm. NADPH-dependent curcumin reductase, encoded by G_WP_024068688__46__1 [WP_024068688.1].
- H+ + NADPH + Dihydrocurcumin => NADP+ + Tetrahydrocurcumin in the cytoplasm. NADPH-dependent dihydrocurcumin reductase, encoded by G_WP_024068688__46__1 [WP_024068688.1].
- FAD + Isovaleryl-CoA => FADH2 + 3-Methylbut-2-enoyl-CoA in the cytoplasm. 3-Methylbutanoyl-CoA:(acceptor) 2,3-oxidoreductase (EC 1.3.8.4, 1.3.8.7, 1.3.99.10), encoded by G_WP_054498197__46__1 [WP_054498197.1].
- H2O + 2-hydroxy-6-ketononatrienedioate => H+ + Fumarate + 2-Oxopent-4-enoate in the cytoplasm. 2-hydroxy-6-ketononotrienedioate hydrolase (EC 3.7.1.14), no gene assigned.
- 2 Reduced glutathione + 2-hydroxyethyldisulfide => 2 Mercaptoethanol + Oxidized glutathione in the cytoplasm. 2-hydroxyethyldisulfide reductase, encoded by G_WP_060720128__46__1 [WP_060720128.1].
- 2-hydroxycyclohepta-1,4,6-triene-1-carboxyl-CoA + H2O => 2-hydroxycyclohepta-1,4,6-triene-1-carboxylate + CoA in the cytoplasm. 2-hydroxycyclohepta-1,4,6-triene-1-carboxyl-CoA thioesterase, encoded by I6I48_RS11945 [WP_006389349.1].
- D-Galactonate => H2O + 2-Dehydro-3-deoxy-D-galactonate in the cytoplasm. Galactonate dehydratase (EC 4.2.1.140, 4.2.1.6), encoded by G_WP_060720668__46__1 [WP_060720668.1].
- ATP + 2-Dehydro-3-deoxy-D-galactonate => H+ + ADP + 2-Dehydro-3-deoxy-D-galactonate 6-phosphate in the cytoplasm. 2-dehydro-3-deoxygalactonokinase (EC 2.7.1.58, 2.7.1.178), encoded by G_WP_006385734__46__1 [WP_006385734.1].
- Sulpholactaldehyde + H+ + NADH => NAD+ + 2,3-Dihydroxypropane-1-sulfonate in the cytoplasm. 3-sulfolactaldehyde reductase, encoded by G_WP_024068660__46__1 [WP_024068660.1].
- 3,4-dihydroxyphenylacetyl-CoA + H2O => H+ + 3-4-Dihydroxyphenylacetate + CoA in the cytoplasm. Hydroxyphenylacetyl-CoA thioesterase, encoded by paaI [WP_026382792.1].
- D-tartrate => H2O + Oxaloacetate in the cytoplasm. D(-)-tartrate dehydratase (EC 4.2.1.81), encoded by G_WP_020925082__46__1 [WP_020925082.1].
- H+ + (S)-Methylmalonyl-CoA => Propanoyl-CoA + CO2 in the cytoplasm. Methylmalonyl-CoA decarboxylase (EC 4.1.1.9, 4.1.1.41), encoded by G_WP_020929046__46__1 [WP_020929046.1].
- NAD+ + Galactitol 1-phosphate <=> H+ + D-Tagatose 6-phosphate + NADH in the cytoplasm. Galactitol-1-phosphate dehydrogenase (EC 1.1.1.251), encoded by G_WP_060720774__46__1 [WP_060720774.1].
- H2O + UDPglucose => 2 H+ + D-Glucose 1-phosphate + UMP in the periplasm. UDPglucose pyrophosphohydrolase (EC 3.6.1.8, 3.6.1.45, 3.6.1.9), encoded by G_WP_006385206__46__1 [WP_006385206.1].
- NAD+ + Phenylacetaldehyde + H2O <=> 2 H+ + Phenylacetic acid + NADH in the cytoplasm. Aldehyde dehydrogenase (phenylacetaldehyde, NAD) (EC 1.2.1.5, 1.2.1.39), encoded by G_WP_006387806__46__1 [WP_006387806.1].
- Phenylacetic acid + ATP + CoA => Phenylacetyl-CoA + Diphosphate + AMP in the cytoplasm. Phenylacetate-CoA ligase (EC 6.2.1.30), encoded by G_WP_006388307__46__1 [WP_006388307.1].
- H+ + Phenylacetyl-CoA + O2 + NADPH => NADP+ + H2O + Ring 1,2-epoxyphenylacetyl-CoA in the cytoplasm. Ring 1,2-phenylacetyl-CoA epoxidase (NADPH), encoded by G_WP_006388299__46__1 [WP_006388299.1].
- Ring 1,2-epoxyphenylacetyl-CoA <=> 2-oxepin-2(3H)-ylideneacetyl-CoA in the cytoplasm. Ring 1,2-epoxyphenylacetyl-CoA isomerase (oxepin-CoA forming), encoded by G_WP_006388305__46__1 [WP_006388305.1].
- NADP+ + 2 H2O + 2-oxepin-2(3H)-ylideneacetyl-CoA => 2 H+ + 3-oxo-5,6-dehydrosuberyl-CoA + NADPH in the cytoplasm. Oxepin-CoA hydrolase/ 3-oxo-5,6-dehydrosuberyl-CoA semialdehyde dehydrogenase (NADP+), encoded by I6I48_RS27345 [WP_006387754.1].
- 3-oxo-5,6-dehydrosuberyl-CoA + CoA => Acetyl-CoA + 2,3-dehydroadipyl-CoA in the cytoplasm. 3-oxo-5,6-dehydrosuberyl-CoA thiolase (EC 2.3.1.223), encoded by G_WP_006388305__46__1 [WP_006388305.1] and pcaF [WP_006383991.1].
- H2O + 2,3-dehydroadipyl-CoA <=> (3S)-3-Hydroxyadipyl-CoA in the cytoplasm. 2,3-dehydroadipyl-CoA hydratase (EC 4.2.1.17), encoded by I6I48_RS06370 [WP_020925438.1] or G_WP_053499449__46__1 [WP_053499449.1] or I6I48_RS07180 [WP_020925306.1] or G_WP_006388863__46__1 [WP_006388863.1] or paaG [WP_047992602.1] or G_WP_054448699__46__1 [WP_054448699.1] or G_WP_060720173__46__1 [WP_060720173.1] or G_WP_060720327__46__1 [WP_060720327.1] or G_WP_060720430__46__1 [WP_060720430.1] or G_WP_060721619__46__1 [WP_060721619.1] or G_WP_060721612__46__1 [WP_060721612.1] or G_WP_006385518__46__1 [WP_006385518.1].
- NAD+ + (3S)-3-Hydroxyadipyl-CoA <=> H+ + 3-Oxoadipyl-CoA + NADH in the cytoplasm. 3-hydroxyadipyl-CoA dehydrogenase (NAD+) (EC 1.1.1.35, 1.1.1.157), encoded by G_WP_060721634__46__1 [WP_060721634.1] or G_WP_054515747__46__1 [WP_054515747.1] or G_WP_006384995__46__1 [WP_006384995.1] or G_WP_054517113__46__1 [WP_054517113.1] or G_WP_020929086__46__1 [WP_020929086.1].
- Acetyl-CoA + Maltose <=> Acetyl-maltose + CoA in the cytoplasm. Maltose O-acetyltransferase (EC 2.3.1.79), encoded by G_WP_054513949__46__1 [WP_054513949.1].
- Acetyl-CoA + Acetoacetate => Acetate + Acetoacetyl-CoA in the cytoplasm. Acetyl-CoA:acetoacetyl-CoA transferase (EC 2.8.3.9, 2.8.3.8), encoded by I6I48_RS11850 [WP_006389330.1] and I6I48_RS11855 [WP_006389331.1].
- Acetyl-CoA + Butyrate (n-C4:0) => Acetate + Butanoyl-CoA in the cytoplasm. Acetyl-CoA:butyrate-CoA transferase (EC 2.8.3.8), encoded by I6I48_RS11850 [WP_006389330.1] and I6I48_RS11855 [WP_006389331.1].
- Acetyl-CoA + Hexanoate (n-C6:0) => Acetate + Hexanoyl-CoA (n-C6:0CoA) in the cytoplasm. Acetyl-CoA:hexanoate-CoA transferase (EC 2.8.3.8), encoded by I6I48_RS11850 [WP_006389330.1] and I6I48_RS11855 [WP_006389331.1].
- Phenylacetyl-CoA + H2O => H+ + Phenylacetic acid + CoA in the cytoplasm. Phenylacetyl-CoA thioesterase, encoded by paaI [WP_026382792.1].
- NAD+ + 3-Hydroxypropanal + H2O => 2 H+ + NADH + 3-Hydroxypropanoate in the cytoplasm. 3-Hydroxypropanal Dehydrogenase, encoded by G_WP_060721675__46__1 [WP_060721675.1].
- D-Fructose 1-phosphate + H2O => D-Fructose + Phosphate in the cytoplasm. D-fructose 1-phosphate phosphatase, encoded by G_WP_054471375__46__1 [WP_054471375.1].
- D-Ribulose 5-phosphate + H2O => D-Ribulose + Phosphate in the cytoplasm. Ribulose-5-Phosphate Phosphatase, encoded by G_WP_054471375__46__1 [WP_054471375.1].
- D-Erythrose 4-phosphate + H2O => Phosphate + D-erythrose in the cytoplasm. Erythrose-4-phosphate phosphatase, encoded by G_WP_054471375__46__1 [WP_054471375.1].
- 2 Deoxy D glucose 6 phosphate + H2O => Phosphate + 2 Deoxy D glucose in the cytoplasm. 2 deoxyglucose 6 phosphatase (EC 3.1.3.68), encoded by G_WP_054471375__46__1 [WP_054471375.1].
- H2O + 3-Phosphohydroxypyruvate => Phosphate + Hydroxypyruvate in the cytoplasm. 3-phosphohydroxypyruvate phosphatase, encoded by G_WP_006388293__46__1 [WP_006388293.1].
- H+ + Hydroxypyruvate + NADPH => NADP+ + (R)-Glycerate in the cytoplasm. Hydroxypyruvate reductase (NADPH) (EC 1.1.1.79, 1.1.1.81), encoded by G_WP_054441272__46__1 [WP_054441272.1] or I6I48_RS06080 [WP_006386738.1] or G_WP_060720780__46__1 [WP_060720780.1] or serA [WP_006386855.1] or I6I48_RS08375 [WP_006388749.1] or G_WP_054446786__46__1 [WP_054446786.1] or G_WP_054447591__46__1 [WP_054447591.1] or G_WP_053501145__46__1 [WP_053501145.1] or I6I48_RS25285 [WP_024069544.1] or G_WP_223308515__46__1 [WP_223308515.1].
- H+ + Hydroxypyruvate + NADH => NAD+ + (R)-Glycerate in the cytoplasm. Hydroxypyruvate reductase (NADH) (EC 1.1.1.26, 1.1.1.29, 1.1.1.81), encoded by G_WP_054441272__46__1 [WP_054441272.1] or I6I48_RS06080 [WP_006386738.1] or G_WP_060720780__46__1 [WP_060720780.1] or serA [WP_006386855.1] or I6I48_RS08375 [WP_006388749.1] or G_WP_054446786__46__1 [WP_054446786.1] or G_WP_054447591__46__1 [WP_054447591.1] or G_WP_053501145__46__1 [WP_053501145.1] or I6I48_RS25285 [WP_024069544.1] or G_WP_223308515__46__1 [WP_223308515.1].
- Hydroxypyruvate <=> 2-Hydroxy-3-oxopropanoate in the cytoplasm. Hydroxypyruvate isomerase (EC 5.3.1.22), encoded by G_WP_020926045__46__1 [WP_020926045.1] or G_WP_020926045__46__1 [WP_020926045.1].
- D-Xylonate <=> H2O + 2-dehydro-3-deoxy-D-arabinonate in the cytoplasm. D-xylonate dehydratase, encoded by G_WP_047993447__46__1 [WP_047993447.1].
- H+ + 3-Hydroxypropanal + NADPH <=> 1,3-Propanediol + NADP+ in the cytoplasm. 1,3-propanediol dehydrogenase, encoded by G_WP_060721603__46__1 [WP_060721603.1] or ccoP [WP_006387530.1].
- Methylphosphonic acid + ATP => ?-D-ribose-1-methylphosphonate-5-triphosphate + Adenine in the cytoplasm. ?-D-ribose 1-methylphosphonate 5-triphosphate synthase, encoded by I6I48_RS30015 [WP_020926721.1].
- ?-D-ribose-1-methylphosphonate-5-triphosphate + H2O => H+ + ?-D-ribose-1-methylphosphonate 5-phosphate + Diphosphate in the cytoplasm. RPnTP hydrolase, encoded by G_WP_060721256__46__1 [WP_060721256.1].
- ?-D-ribose-1-methylphosphonate 5-phosphate => 5-phospho-?-D-ribose 1,2-cyclic phosphate + Methane in the cytoplasm. Carbon-phosphorous lyase, encoded by G_WP_024070138__46__1 [WP_024070138.1].
- Phenylhydantoin + H2O => Phenylureidoacetic acid in the cytoplasm. Phenylhydantoinase, encoded by G_WP_060721410__46__1 [WP_060721410.1].
- H2O + Maltotriose => Maltose + D-Glucose in the cytoplasm. Maltodextrin glucosidase (maltotriose) (EC 3.2.1.20), encoded by G_WP_054518223__46__1 [WP_054518223.1].
- Maltose + Maltopentaose => D-Glucose + Maltohexaose in the cytoplasm. Amylomaltase (maltopentaose) (EC 2.4.1.25), encoded by G_WP_060720574__46__1 [WP_060720574.1].
- Maltohexaose + H2O => D-Glucose + Maltopentaose in the cytoplasm. Maltodextrin glucosidase (maltohexaose) (EC 3.2.1.20), encoded by G_WP_054518223__46__1 [WP_054518223.1].
- Maltopentaose + H2O => D-Glucose + Maltotetraose in the cytoplasm. Maltodextrin glucosidase (maltopentaose) (EC 3.2.1.20, 3.2.1.74), encoded by G_WP_054518223__46__1 [WP_054518223.1].
- Maltose + Maltotetraose => D-Glucose + Maltopentaose in the cytoplasm. Amylomaltase (maltotetraose) (EC 2.4.1.25), encoded by G_WP_060720574__46__1 [WP_060720574.1].
- Maltose + Maltohexaose => D-Glucose + Maltoheptaose in the cytoplasm. Amylomaltase (maltohexaose) (EC 2.4.1.25), encoded by G_WP_060720574__46__1 [WP_060720574.1].
- H2O + Maltoheptaose => D-Glucose + Maltohexaose in the cytoplasm. Maltodextrin glucosidase (maltoheptaose) (EC 3.2.1.20), encoded by G_WP_054518223__46__1 [WP_054518223.1].
- Maltose + Maltotriose => D-Glucose + Maltotetraose in the cytoplasm. Amylomaltase (maltotriose) (EC 2.4.1.25), encoded by G_WP_060720574__46__1 [WP_060720574.1].
- D-Altronate => 2-Dehydro-3-deoxy-D-gluconate + H2O in the cytoplasm. Altronate hydrolase (EC 4.2.1.7), encoded by garD [WP_054481386.1].
- D-Galactarate => 5-Dehydro-4-deoxy-D-glucarate + H2O in the cytoplasm. Galactarate dehydratase (EC 4.2.1.42), encoded by garD [WP_054481386.1].
- 5-Dehydro-4-deoxy-D-glucarate => 2-Hydroxy-3-oxopropanoate + Pyruvate in the cytoplasm. 5-dehydro-4-deoxyglucarate aldolase (EC 4.1.2.20), encoded by garL [WP_020928461.1].
- H2O + UDPgalactose => Alpha-D-Galactose 1-phosphate + 2 H+ + UMP in the periplasm. UDPgalactose pyrophosphohydrolase (EC 3.6.1.45), encoded by G_WP_060720822__46__1 [WP_060720822.1].
- H2O + UDP-N-acetyl-D-glucosamine => 2 H+ + N-Acetyl-D-glucosamine 1-phosphate + UMP in the periplasm. UDP-N-acetyl-D-glucosamine pyrophosphohydrolase (periplasm) (EC 3.6.1.45), encoded by G_WP_060720822__46__1 [WP_060720822.1].
- H2O + UDP-N-acetyl-D-galactosamine => 2 H+ + N-Acetyl-D-galactosamine 1-phosphate + UMP in the periplasm. UDP-N-acetyl-D-galactosamine pyrophosphohydrolase (periplasm) (EC 3.6.1.45), encoded by G_WP_060720822__46__1 [WP_060720822.1].
- H2O + UDP-D-glucuronate => 2 H+ + D-Glucuronate 1-phosphate + UMP in the periplasm. UDP-D-glucuronate pyrophosphohydrolase (periplasm), encoded by G_WP_060720822__46__1 [WP_060720822.1].
- L-rhamnonate <=> 2-dehydro-3-deoxy-L-rhamnonate + H2O in the cytoplasm. L-rhamnonate dehydratase, encoded by G_WP_060721597__46__1 [WP_060721597.1].
- 2-Oxoglutarate + O2 + Taurine => H+ + Sulfite + Aminoacetaldehyde + Succinate + CO2 in the cytoplasm. Taurine dioxygenase (EC 1.14.11.17), encoded by I6I48_RS04170 [WP_054441299.1].
- 2-Phosphoglycolate + H2O => Glycolate + Phosphate in the cytoplasm. Phosphoglycolate phosphatase (EC 3.1.3.18), encoded by G_WP_054517932__46__1 [WP_054517932.1].
- Glycolate + Ubiquinone-8 => Glyoxylate + Ubiquinol-8 in the cytoplasm. Glycolate oxidase, encoded by G_WP_060721066__46__1 [WP_060721066.1] and I6I48_RS13895 [WP_006388443.1] and G_WP_060721067__46__1 [WP_060721067.1].
- Glycolate + 2-Demethylmenaquinone 8 => Glyoxylate + 2-Demethylmenaquinol 8 in the cytoplasm. Glycolate oxidase, encoded by G_WP_060721066__46__1 [WP_060721066.1] and I6I48_RS13895 [WP_006388443.1] and G_WP_060721067__46__1 [WP_060721067.1].
- H+ + O2 + Trans-Cinnamate + NADH => NAD+ + Cis-3-(3-carboxyethenyl)-3,5-cyclohexadiene-1,2-diol in the cytoplasm. Cinnamate dioxygenase (EC 1.14.12.19), encoded by I6I48_RS09365 [WP_006388932.1] and G_WP_060720751__46__1 [WP_060720751.1] and G_WP_060720196__46__1 [WP_060720196.1].
- NAD+ + Cis-3-(3-carboxyethenyl)-3,5-cyclohexadiene-1,2-diol => H+ + 2,3-dihydroxicinnamic acid + NADH in the cytoplasm. 2,3-dihydroxycinnamate dehydrogenase (EC 1.3.1.87), encoded by G_WP_026385192__46__1 [WP_026385192.1].
- H+ + O2 + Phenylpropanoate + NADH => NAD+ + Cis-3-(3-carboxyethyl)-3,5-cyclohexadiene-1,2-diol in the cytoplasm. Phenylpropanoate Dioxygenase (EC 1.14.12.19), encoded by I6I48_RS09365 [WP_006388932.1] and G_WP_060720751__46__1 [WP_060720751.1] and G_WP_060720196__46__1 [WP_060720196.1].
- NAD+ + Cis-3-(3-carboxyethyl)-3,5-cyclohexadiene-1,2-diol => H+ + 3-(2,3-Dihydroxyphenyl)propanoate + NADH in the cytoplasm. 2,3-dihydroxyphenylpropionate dehydrogenase (EC 1.3.1.87), encoded by G_WP_026385192__46__1 [WP_026385192.1].
- H+ + O2 + 3-(3-hydroxy-phenyl)propionate + NADH => 3-(2,3-Dihydroxyphenyl)propanoate + NAD+ + H2O in the cytoplasm. 3-(3-hydroxy-phenyl)propionate hydroxylase (EC 1.14.13.127), encoded by I6I48_RS08895 [WP_053500621.1].
- H+ + O2 + 3-hydroxycinnamic acid + NADH => 2,3-dihydroxicinnamic acid + NAD+ + H2O in the cytoplasm. 3-hydroxycinnamate hydroxylase (EC 1.14.13.127), encoded by I6I48_RS08895 [WP_053500621.1].
- H+ + 2,5-diketo-D-gluconate + NADPH => NADP+ + 5-Dehydro-D-gluconate in the cytoplasm. 2,5-diketo-D-gluconate reductase (NADPH) (EC 1.1.1.215), encoded by G_WP_053501145__46__1 [WP_053501145.1].
- H+ + 2,5-diketo-D-gluconate + NADH => NAD+ + 5-Dehydro-D-gluconate in the cytoplasm. 2,5-diketo-D-gluconate reductase (NADH), encoded by G_WP_053501145__46__1 [WP_053501145.1].
- Glycerol 2-phosphate + H2O => Phosphate + Glycerol in the cytoplasm. Glycerol-2-phosphate phosphatase (EC 3.1.3.19), encoded by G_WP_006386537__46__1 [WP_006386537.1].
- Gamma-glutamyl-gamma aminobutyric acid + H2O => L-Glutamate + 4-Aminobutanoate in the cytoplasm. Gamma-glutamyl-gamma-aminobutyric acid hydrolase (EC 3.5.1.94), no gene assigned.
- ATP + L-Glutamate + Putrescine => H+ + ADP + Phosphate + Gamma-glutamyl-putrescine in the cytoplasm. Gamma glutamyl putrescine synthase (EC 6.3.1.11), encoded by G_WP_045952925__46__1 [WP_045952925.1].
- O2 + Gamma-glutamyl-putrescine + H2O => Ammonium + Hydrogen peroxide + Gamma-glutamyl-gamma-butyraldehyde in the cytoplasm. Gamma glutamyl putrescine oxidase, encoded by G_WP_060721595__46__1 [WP_060721595.1].
- NADP+ + H2O + Gamma-glutamyl-gamma-butyraldehyde <=> Gamma-glutamyl-gamma aminobutyric acid + 2 H+ + NADPH in the cytoplasm. Gamma-glutamyl-gamma aminobutyric acid dehydrogenase (EC 1.2.1.-), encoded by amaB [WP_053514748.1] or G_WP_006384406__46__1 [WP_006384406.1] or G_WP_006384406__46__1 [WP_006384406.1] or G_WP_006384406__46__1 [WP_006384406.1] or G_WP_060721087__46__1 [WP_060721087.1] or G_WP_060721675__46__1 [WP_060721675.1] or G_WP_060720672__46__1 [WP_060720672.1] or G_WP_060720906__46__1 [WP_060720906.1].

Subsystem: Alternate Carbon Metabolism